# Cardiolipin Biosynthesis CL(18:1(11Z)/16:0/18:1(9Z)/22:6(4Z,7Z,10Z,13Z,16Z,19Z)) (SMP0078633, PW079649)

Organism: Bos taurus
Category: Metabolite Pathway / Metabolic
Propagated by homology from SMP0028435

## Steps
1. NADH + Dihydroxyacetone phosphate + Hydrogen Ion => NAD + Glycerol 3-phosphate; enzyme: Glycerol-3-phosphate dehydrogenase [NAD(+)], cytoplasmic (GPD1)
2. Glycerol 3-phosphate + cis-Vaccenoyl-CoA => Coenzyme A + LPA(18:1(11Z)/0:0); enzyme: Dihydroxyacetone phosphate acyltransferase (GNPAT)
3. Palmityl-CoA + LPA(18:1(11Z)/0:0) => Coenzyme A + PA(18:1(11Z)/16:0); enzyme: 1-acyl-sn-glycerol-3-phosphate acyltransferase delta (AGPAT4)
4. Transport: PA(18:1(11Z)/16:0) [Mitochondrial Outer Membrane] => PA(18:1(11Z)/16:0) [Mitochondrial Inner Membrane]
5. Cytidine triphosphate + PA(18:1(11Z)/16:0) => CDP-DG(18:1(11Z)/16:0) + Pyrophosphate; enzyme: Phosphatidate cytidylyltransferase 2 (CDS2); EC 2.7.7.41
6. CDP-DG(18:1(11Z)/16:0) + Glycerol 3-phosphate => Cytidine monophosphate + PGP(18:1(11Z)/16:0); enzyme: CDP-diacylglycerol--glycerol-3-phosphate 3-phosphatidyltransferase, mitochondrial (PGS1); EC 2.7.8.5
7. Water + PGP(18:1(11Z)/16:0) => PG(18:1(11Z)/16:0) + Phosphate; enzyme: Protein tyrosine phosphatase, mitochondrial 1 (PTPMT1)
8. PG(18:1(11Z)/16:0) + CDP-DG(18:1(9Z)/22:6(4Z,7Z,10Z,13Z,16Z,19Z)) => Cytidine monophosphate + CL(18:1(11Z)/16:0/18:1(9Z)/22:6(4Z,7Z,10Z,13Z,16Z,19Z)); enzyme: CRLS1 protein (CRLS1)

## Linked pathways
Glycolysis via Dihydroxyacetone phosphate

## Proteins
Glycerol-3-phosphate dehydrogenase [NAD(+)], cytoplasmic (GPD1, Q5EA88); Phosphatidate cytidylyltransferase 2 (CDS2, A0JNC1); Dihydroxyacetone phosphate acyltransferase (GNPAT, A4IF87); CDP-diacylglycerol--glycerol-3-phosphate 3-phosphatidyltransferase, mitochondrial (PGS1, Q2KJ28); CRLS1 protein (CRLS1, A5PJS7); Protein tyrosine phosphatase, mitochondrial 1 (PTPMT1, Q2NKZ7); 1-acyl-sn-glycerol-3-phosphate acyltransferase delta (AGPAT4, Q5E9R2)

## Metabolites
CDP-DG(18:1(11Z)/16:0); CDP-DG(18:1(9Z)/22:6(4Z,7Z,10Z,13Z,16Z,19Z)); CL(18:1(11Z)/16:0/18:1(9Z)/22:6(4Z,7Z,10Z,13Z,16Z,19Z)); Coenzyme A; Cytidine monophosphate; Cytidine triphosphate; Dihydroxyacetone phosphate; Glycerol 3-phosphate; Hydrogen Ion; LPA(18:1(11Z)/0:0); NAD; NADH; PA(18:1(11Z)/16:0); PG(18:1(11Z)/16:0); PGP(18:1(11Z)/16:0); Palmityl-CoA; Phosphate; Pyrophosphate; Water; cis-Vaccenoyl-CoA

## Summary
Cardiolipin (CL) is an important component of the inner mitochondrial membrane where it constitutes about 20% of the total lipid composition. It is essential for the optimal function of numerous enzymes that are involved in mitochondrial energy metabolism. (Wikipedia) Cardiolipin biosynthesis occurs mainly in the mitochondria, but there also exists an alternative synthesis route for CDP-diacylglycerol that takes place in the endoplasmic reticulum. This second route may supplement this pathway. All membrane-localized enzymes are coloured dark green in the image. First, dihydroxyacetone phosphate (or glycerone phosphate) from glycolysis is used by the cytosolic enzyme glycerol-3-phosphate dehydrogenase [NAD(+)] to synthesize sn-glycerol 3-phosphate. Second, the mitochondrial outer membrane enzyme glycerol-3-phosphate acyltransferase esterifies an acyl-group to the sn-1 position of sn-glycerol 3-phosphate to form 1-acyl-sn-glycerol 3-phosphate (lysophosphatidic acid or LPA). Third, the enzyme 1-acyl-sn-glycerol-3-phosphate acyltransferase converts LPA into phosphatidic acid (PA or 1,2-diacyl-sn-glycerol 3-phosphate) by esterifying an acyl-group to the sn-2 position of the glycerol backbone. PA is then transferred to the inner mitochondrial membrane to continue cardiolipin synthesis. Fourth, magnesium-dependent phosphatidate cytidylyltransferase catalyzes the conversion of PA into CDP-diacylglycerol. Fifth, CDP-diacylglycerol--glycerol-3-phosphate 3-phosphatidyltransferase synthesizes phosphatidylglycerophosphate (PGP). Sixth, phosphatidylglycerophosphatase and protein-tyrosine phosphatase dephosphorylates PGP to form phosphatidylglycerol (PG). Last, cardiolipin synthase catalyzes the synthesis of cardiolipin by transferring a phosphatidyl group from a second CDP-diacylglycerol to PG. It requires a divalent metal cation cofactor.

## References
PMID 22409430, PMID 16305752, PMID 19393038